1225197.5 (emmamglass/PATHGENN): Transport
Organism: Streptococcus mutans B04Sm5
41 reactions.
The model file names no subsystems; reactions are grouped by the subsystem or pathway that their identifiers have in BiGG, VMH, KEGG or MetaCyc, so a group may be only a fragment of its pathway.

1. deoxyuridine transport via diffusion (extracellular to periplasm)
   Deoxyuridine [extracellular] <-> Deoxyuridine [cytosol]

2. Folate Transport (Plasma Membrane)
   Folate [extracellular] <-> Folate [cytosol]

3. Rxnbwi-115367.Ce
   Co2+ [extracellular] + H2O [extracellular] + ATP [cytosol] <-> ADP [cytosol] + Phosphate [cytosol] + H+ [cytosol] + Co2+ [cytosol]

4. Light_rxn_1
   2 NADPH [cytosol] + O2 [cytosol] + 14 H+ [cytosol] -> 12 H+ [extracellular] + 2 H2O [extracellular] + 2 NADP [cytosol]

5. Cotransport of L-methionine and H+
   2 L-Methionine [extracellular] + 2 H+ [extracellular] <-> 2 L-Methionine [cytosol] + 2 H+ [cytosol]

6. Nitrite reductase (Ubiquinol-8)
   Nitrite [extracellular] + 3 Ubiquinol-8 [extracellular] + H+ [extracellular] -> 2 H2O [cytosol] + NH3 [cytosol] + 3 Ubiquinone-8 [cytosol]

7. Cotransport of L-leucine and H+
   2 L-Leucine [extracellular] + 2 H+ [extracellular] <-> 2 H+ [cytosol] + 2 L-Leucine [cytosol]

8. Nonpolar-Amino-Acid-Transporting Atpase, EC 3.6.3.22
   L-Proline [extracellular] + H2O [extracellular] + ATP [cytosol] -> ADP [cytosol] + Phosphate [cytosol] + H+ [cytosol] + L-Proline [cytosol]

9. Chloride/Proton Antiport
   2 Cl- [extracellular] + H+ [extracellular] <-> H+ [cytosol] + 2 Cl- [cytosol]

10. Sulfite Reductase (methylmenaquinone)
   Sulfite [extracellular] + 3 methymenaquinol 7 [extracellular] <-> 3 methylmenaquinone 7 [cytosol] + 3 H2O [cytosol] + H2S [cytosol]

11. Tetrathionate Reductase
   Tetrathionate [extracellular] + methymenaquinol 7 [extracellular] <-> 2 H2S2O3 [cytosol] + methylmenaquinone 7 [cytosol]

12. Trithionate Reductase
   Trithionate [extracellular] + Ubiquinol-8 [extracellular] <-> Sulfite [cytosol] + H2S2O3 [cytosol] + Ubiquinone-8 [cytosol]

13. sulfate transport exchange via proton symport
   H+ [extracellular] + Sulfite [extracellular] <-> H+ [cytosol] + Sulfite [cytosol]

14. Nicotinamide Transport
   Nicotinamide [extracellular] <-> Nicotinamide [cytosol]

15. Abc-Type Manganese Permease Complex, EC 3.6.3.35, 3.A.1.15.-, 7.2.2.c
   Mn2+ [extracellular] + H2O [extracellular] + ATP [cytosol] <-> Mn2+ [cytosol] + ADP [cytosol] + Phosphate [cytosol] + H+ [cytosol]

16. sulfate transport via sodium symport
   2 Na+ [extracellular] + Sulfate [extracellular] <-> 2 Na+ [cytosol] + Sulfate [cytosol]

17. ATP phosphohydrolase (polar-amino-acid-importing), EC 3.6.3.21
   H2O [extracellular] + ATP [cytosol] + L-Tyrosine [extracellular] -> ADP [cytosol] + Phosphate [cytosol] + H+ [cytosol] + L-Tyrosine [cytosol]

18. inosine transport via diffusion (extracellular to periplasm)
   Inosine [extracellular] <-> Inosine [cytosol]

19. Riboflavin permease
   Riboflavin [extracellular] <-> Riboflavin [cytosol]

20. Mannose-6-phosphate transport via phosphate antiport (periplasm)
   D-mannose-6-phosphate [extracellular] + 2 Phosphate [extracellular] <-> 2 Phosphate [cytosol] + D-mannose-6-phosphate [cytosol]

21. MAN6P transport in/out via proton symport
   D-mannose-6-phosphate [extracellular] + H+ [extracellular] <-> H+ [cytosol] + D-mannose-6-phosphate [cytosol]

22. Nonpolar-Amino-Acid-Transporting Atpase, EC 3.6.3.22
   L-Tryptophan [extracellular] + H2O [extracellular] + ATP [cytosol] -> ADP [cytosol] + Phosphate [cytosol] + L-Tryptophan [cytosol] + H+ [cytosol]

23. Mg2+-Importing Atpase, EC 3.6.3.2, 7.2.2.m
   Mg [extracellular] + H2O [extracellular] + ATP [cytosol] -> ADP [cytosol] + Phosphate [cytosol] + H+ [cytosol] + Mg [cytosol]

24. calcium efflux  via ABC system, EC 3.6.3.-, 3.6.3.8, 7.2.2.h
   H2O [extracellular] + ATP [cytosol] + Ca2+ [extracellular] <-> ADP [cytosol] + Phosphate [cytosol] + Ca2+ [cytosol] + H+ [cytosol]

25. Nonpolar-Amino-Acid-Transporting Atpase, EC 3.6.3.22
   L-Valine [extracellular] + H2O [extracellular] + ATP [cytosol] -> ADP [cytosol] + Phosphate [cytosol] + H+ [cytosol] + L-Valine [cytosol]

26. Cotransport of L-phenylalanine and H+
   2 L-Phenylalanine [extracellular] + 2 H+ [extracellular] <-> 2 L-Phenylalanine [cytosol] + 2 H+ [cytosol]

27. Biotin ABC transporter
   BIOT [extracellular] + H2O [extracellular] + ATP [cytosol] -> ADP [cytosol] + Phosphate [cytosol] + H+ [cytosol] + BIOT [cytosol]

28. Monosaccharide-Transporting Atpase, EC 3.6.3.17
   Thyminose [extracellular] + H2O [extracellular] + ATP [cytosol] -> ADP [cytosol] + Phosphate [cytosol] + H+ [cytosol] + Thyminose [cytosol]

29. Vitamin B6 Transport (Plasma Membrane)
   Pyridoxol [extracellular] <-> Pyridoxol [cytosol]

30. Thiamine Transport Via Abc System, EC 7.6.2.p
   Thiamin [extracellular] + H2O [extracellular] + ATP [cytosol] -> ADP [cytosol] + Phosphate [cytosol] + H+ [cytosol] + Thiamin [cytosol]

31. Cotransport of L-serine and H+
   2 L-Serine [extracellular] + 2 H+ [extracellular] <-> 2 L-Serine [cytosol] + 2 H+ [cytosol]

32. Cotransport of L-cysteine and H+
   2 H+ [extracellular] + 2 L-Cysteine [extracellular] <-> 2 H+ [cytosol] + 2 L-Cysteine [cytosol]

33. aspartate-glutamate peroxisomal shuttle
   L-Glutamate [extracellular] + L-Aspartate [extracellular] <-> L-Glutamate [cytosol] + L-Aspartate [cytosol]

34. Cotransport of L-alanine and H+
   2 L-Alanine [extracellular] + 2 H+ [extracellular] <-> 2 L-Alanine [cytosol] + 2 H+ [cytosol]

35. sodium independent glutamine/arginine exchange
   L-Arginine [extracellular] + L-Glutamine [extracellular] <-> L-Arginine [cytosol] + L-Glutamine [cytosol]

36. Asparagine/Na+ symporter
   L-Asparagine [extracellular] + Na+ [extracellular] <-> L-Asparagine [cytosol] + Na+ [cytosol]

37. L-Isoleucine Transport In Via Sodium Symport
   L-Isoleucine [extracellular] + Na+ [extracellular] <-> L-Isoleucine [cytosol] + Na+ [cytosol]

38. Cotransport of L-glycine and H+
   2 Glycine [extracellular] + 2 H+ [extracellular] <-> 2 Glycine [cytosol] + 2 H+ [cytosol]

39. L-Lysine Transport Out Via Proton Antiport Reversible
   L-Lysine [extracellular] + H+ [extracellular] <-> L-Lysine [cytosol] + H+ [cytosol]

40. Cotransport of L-histidine and H+
   2 H+ [extracellular] + 2 L-Histidine [extracellular] <-> 2 H+ [cytosol] + 2 L-Histidine [cytosol]

41. L-threonine  via sodium symport (periplasm)
   L-Threonine [extracellular] + Na+ [extracellular] <-> L-Threonine [cytosol] + Na+ [cytosol]